Transport reactions in an organism or community that the file does not name
Subsystem of Model Exported from COBRA Toolbox (CarolinSchulte/Rlv3481-lifestyles), a genome-scale metabolic model of an organism or community that the file does not name. It holds 30 reactions and 37 genes.

reaction | equation | compartment | EC | gene rule | PMID
phosphate transport via ABC transporter | H2O [cytosol_0] + ATP [cytosol_0] + Phosphate [extracellular_0] -> ADP [cytosol_0] + 2 Phosphate [cytosol_0] + H+ [cytosol_0] | several | 3.6.3.27 | RL_RS02850 and RL_RS02855 and RL_RS02860 and RL_RS02865 | -
L-arginine transport via ABC transporter | H2O [cytosol_0] + ATP [cytosol_0] + L-Arginine [extracellular_0] -> ADP [cytosol_0] + Phosphate [cytosol_0] + L-Arginine [cytosol_0] + H+ [cytosol_0] | several | 3.6.3.21 | ((RL_RS18225 or RL_RS19315) and RL_RS19325 and RL_RS19330 and RL_RS19335 and RL_RS19340) or (RL_RS11425 and RL_RS11410 and RL_RS11415 and RL_RS11420) | -
L-glutamine transport via ABC transporter | H2O [cytosol_0] + ATP [cytosol_0] + L-Glutamine [extracellular_0] -> ADP [cytosol_0] + Phosphate [cytosol_0] + L-Glutamine [cytosol_0] + H+ [cytosol_0] | several | 3.6.3.21 | ((RL_RS18225 or RL_RS19315) and RL_RS19325 and RL_RS19330 and RL_RS19335 and RL_RS19340) or (RL_RS11425 and RL_RS11410 and RL_RS11415 and RL_RS11420) | -
L-histidine transport via ABC transporter | H2O [cytosol_0] + ATP [cytosol_0] + L-Histidine [extracellular_0] -> ADP [cytosol_0] + Phosphate [cytosol_0] + H+ [cytosol_0] + L-Histidine [cytosol_0] | several | 3.6.3.21 | ((RL_RS18225 or RL_RS19315) and RL_RS19325 and RL_RS19330 and RL_RS19335 and RL_RS19340) or (RL_RS11425 and RL_RS11410 and RL_RS11415 and RL_RS11420) | -
L-proline transport via ABC transporter | H2O [cytosol_0] + ATP [cytosol_0] + L-Proline [extracellular_0] -> ADP [cytosol_0] + Phosphate [cytosol_0] + H+ [cytosol_0] + L-Proline [cytosol_0] | several | 3.6.3.22 | ((RL_RS18225 or RL_RS19315) and RL_RS19325 and RL_RS19330 and RL_RS19335 and RL_RS19340) or (RL_RS11425 and RL_RS11410 and RL_RS11415 and RL_RS11420) | -
D-xylose transport via ABC transporter | H2O [cytosol_0] + ATP [cytosol_0] + Xylose [extracellular_0] -> ADP [cytosol_0] + Phosphate [cytosol_0] + H+ [cytosol_0] + Xylose [cytosol_0] | several | - | (RL_RS18675 and RL_RS18680 and RL_RS18670) or (RL_RS18625 and RL_RS18630 and RL_RS18635) | -
L-threonine transport via ABC transporter | H2O [cytosol_0] + ATP [cytosol_0] + L-Threonine [extracellular_0] -> ADP [cytosol_0] + Phosphate [cytosol_0] + H+ [cytosol_0] + L-Threonine [cytosol_0] | several | 3.6.3.21 | ((RL_RS18225 or RL_RS19315) and RL_RS19325 and RL_RS19330 and RL_RS19335 and RL_RS19340) or (RL_RS11425 and RL_RS11410 and RL_RS11415 and RL_RS11420) | -
L-isoleucine transport via ABC transporter | H2O [cytosol_0] + ATP [cytosol_0] + L-Isoleucine [extracellular_0] -> ADP [cytosol_0] + Phosphate [cytosol_0] + H+ [cytosol_0] + L-Isoleucine [cytosol_0] | several | 3.6.3.22 | ((RL_RS18225 or RL_RS19315) and RL_RS19325 and RL_RS19330 and RL_RS19335 and RL_RS19340) or (RL_RS11425 and RL_RS11410 and RL_RS11415 and RL_RS11420) | -
L-cysteine transport via ABC transporter | H2O [cytosol_0] + ATP [cytosol_0] + L-Cysteine [extracellular_0] -> ADP [cytosol_0] + Phosphate [cytosol_0] + H+ [cytosol_0] + L-Cysteine [cytosol_0] | several | 3.6.3.21 | ((RL_RS18225 or RL_RS19315) and RL_RS19325 and RL_RS19330 and RL_RS19335 and RL_RS19340) or (RL_RS11425 and RL_RS11410 and RL_RS11415 and RL_RS11420) | -
H2O transport via diffusion | H2O [cytosol_0] -> H2O [extracellular_0] | several | - | - | -
NH4 transport via diffusion | NH3 [cytosol_0] -> NH3 [extracellular_0] | several | - | RL_RS23510 or unknown gene | -
CO2 transport via diffusion | CO2 [cytosol_0] -> CO2 [extracellular_0] | several | - | - | -
O2 diffusion | O2 [extracellular_0] -> O2 [cytosol_0] | several | - | - | -
Fe(II) (iron) transport via ABC transporter | H2O [cytosol_0] + ATP [cytosol_0] + Fe2+ [extracellular_0] -> ADP [cytosol_0] + Phosphate [cytosol_0] + H+ [cytosol_0] + Fe2+ [cytosol_0] | several | - | RL_RS23605 and RL_RS23610 and RL_RS23615 | -
fumarate transport via proton symport | 2 H+ [extracellular_0] + Fumarate [extracellular_0] -> 2 H+ [cytosol_0] + Fumarate [cytosol_0] | several | 2.A.56.-.- | RL_RS17640 and RL_RS17645 and RL_RS17650 | -
Mg (magnesium) transport via diffusion | Mg [extracellular_0] -> Mg [cytosol_0] | several | 1.A.35.-.- | RL_RS07585 or RL_RS13145 or RL_RS04810 or RL_RS05020 or RL_RS36420 | -
Mo (molybdate) transport via ABC transporter | H2O [cytosol_0] + ATP [cytosol_0] + Molybdate [extracellular_0] -> ADP [cytosol_0] + Phosphate [cytosol_0] + H+ [cytosol_0] + Molybdate [cytosol_0] | several | 3.6.3.29, 3.A.1.8.- | (RL_RS24115 and RL_RS24120 and RL_RS24110 and RL_RS15695) or unknown gene | -
L-asparagine transport via proton symport | H+ [extracellular_0] + L-Asparagine [extracellular_0] -> H+ [cytosol_0] + L-Asparagine [cytosol_0] | several | - | RL_RS29425 | -
glycolate transport via proton symport, reversible (periplasm) | H+ [extracellular_0] + Glycolate [extracellular_0] -> H+ [cytosol_0] + Glycolate [cytosol_0] | several | - | RL_RS29425 | -
H2 transport via diffusion | H2 [cytosol_0] -> H2 [extracellular_0] | several | - | - | -
succinate transport via proton symport (2 H) (periplasm) | Succinate [extracellular_0] + 2 H+ [extracellular_0] -> Succinate [cytosol_0] + 2 H+ [cytosol_0] | several | - | RL_RS17640 and RL_RS17645 and RL_RS17650 | -
L-malate transport via proton symport | 2 H+ [extracellular_0] + L-Malate [extracellular_0] -> 2 H+ [cytosol_0] + L-Malate [cytosol_0] | several | - | RL_RS17640 and RL_RS17645 and RL_RS17650 | -
Co (cobalt) transport via permease | Co2+ [extracellular_0] -> Co2+ [cytosol_0] | several | - | RL_RS04810 | -
N2 transport via diffusion | N2 [extracellular_0] -> N2 [cytosol_0] | several | - | - | -
L-serine transport via ABC transporter | H2O [cytosol_0] + ATP [cytosol_0] + L-Serine [extracellular_0] -> ADP [cytosol_0] + Phosphate [cytosol_0] + L-Serine [cytosol_0] + H+ [cytosol_0] | several | 3.6.3.21 | (RL_RS18225 or RL_RS19315) and RL_RS19325 and RL_RS19330 and RL_RS19335 and RL_RS19340 | -
GABA transport via ABC transporter | H2O [cytosol_0] + ATP [cytosol_0] + GABA [extracellular_0] <-> ADP [cytosol_0] + Phosphate [cytosol_0] + H+ [cytosol_0] + GABA [cytosol_0] | several | - | (RL_RS18225 or RL_RS19315) and RL_RS19325 and RL_RS19330 and RL_RS19335 and RL_RS19340 | -
L-phenylalanine transport via ABC transporter | H2O [cytosol_0] + ATP [cytosol_0] + L-Phenylalanine [extracellular_0] -> ADP [cytosol_0] + Phosphate [cytosol_0] + L-Phenylalanine [cytosol_0] + H+ [cytosol_0] | several | 3.6.3.22 | ((RL_RS18225 or RL_RS19315) and RL_RS19325 and RL_RS19330 and RL_RS19335 and RL_RS19340) or (RL_RS11425 and RL_RS11410 and RL_RS11415 and RL_RS11420) | -
L-tryptophan transport via ABC transporter | H2O [cytosol_0] + ATP [cytosol_0] + L-Tryptophan [extracellular_0] -> ADP [cytosol_0] + Phosphate [cytosol_0] + L-Tryptophan [cytosol_0] + H+ [cytosol_0] | several | 3.6.3.22 | ((RL_RS18225 or RL_RS19315) and RL_RS19325 and RL_RS19330 and RL_RS19335 and RL_RS19340) or (RL_RS11425 and RL_RS11410 and RL_RS11415 and RL_RS11420) | -
L-tyrosine transport via ABC transporter | H2O [cytosol_0] + ATP [cytosol_0] + L-Tyrosine [extracellular_0] -> ADP [cytosol_0] + Phosphate [cytosol_0] + H+ [cytosol_0] + L-Tyrosine [cytosol_0] | several | - | ((RL_RS18225 or RL_RS19315) and RL_RS19325 and RL_RS19330 and RL_RS19335 and RL_RS19340) or (RL_RS11425 and RL_RS11410 and RL_RS11415 and RL_RS11420) | -
homocitrate transport via ABC transporter | H2O [cytosol_0] + ATP [cytosol_0] + Homocitrate [extracellular_0] -> ADP [cytosol_0] + Phosphate [cytosol_0] + H+ [cytosol_0] + Homocitrate [cytosol_0] | several | - | unknown gene | -